Transport, Outer Membrane in an organism or community that the file does not name
Subsystem of GCF_900116735.1 (pascalaldo/bigg_models_data), a genome-scale metabolic model of an organism or community that the file does not name. It holds 14 reactions.
The model file names no subsystems; reactions are grouped by the subsystem or pathway that their identifiers have in BiGG, VMH, KEGG or MetaCyc, so a group may be only a fragment of its pathway.

1. Co transport via diffusion (extracellular to periplasm) (COt_1)
   Carbon monoxide [extracellular space] <=> Carbon monoxide [periplasm]
   Genes: none (spontaneous)

Boundary reactions, extracellular space, both ways: (2R,4S)-2-methyl-2,3,3,4-tetrahydroxytetrahydrofuran; Beta alanylL alanine; Beta alanyl beta alanine; Beta alanylL glycine; Beta alanylL leucine; Beta Alaninamide; L-Carnosine; Guanine.

Boundary reactions, periplasm, leaves the system: Cellulose (n=4 repeating units).

Boundary reactions, periplasm, both ways: Flavin adenine dinucleotide oxidized; FMN C17H19N4O9P; 3 hydroxydecanoic acid; 3 Hydroxy 4Z decenic acid.